AGORA2 Escherichia coli 94 0618: Arginine and proline metabolism
Organism: Escherichia coli 94 0618
45 reactions and 73 genes.

reaction | equation | compartment | EC | gene rule | PMID
1P4H2CBXLAH: 1-Pyrroline-4-hydroxy-2-carboxylate aminohydrolase (decyclizing) | 1-Pyrroline-4-hydroxy-2-carboxylate + Water + proton <=> 2,5-Dioxopentanoate + Ammonium | cytosol | 3.5.4.22 | BD84_RS22075 | -
5DOAN: 5-deoxyadenosine nuclosidase | 5-Deoxyadenosine + Water => 5-deoxyribose + Adenine | cytosol | - | - | -
ACONMT: Trans-aconitate methyltransferase | trans-Aconitate + S-Adenosyl-L-methionine => E-3-carboxy-2-pentenedioate 6-methyl ester + S-Adenosyl-L-homocysteine | cytosol | 2.1.1.144 | WP_001286577.1 or BD84_RS15050 | -
MBPAOMT: S-Adenosyl-L-methionine:[myelin-basic-protein]-arginine N-omega methyltransferase | S-Adenosyl-L-methionine + [Myeline basic protein] L-arginine <=> S-Adenosyl-L-homocysteine + proton + [Myeline basic protein] N(omega)-methyl-L-arginine | cytosol | - | WP_000096047.1 | -
ACOTA: acetylornithine transaminase | N(2)-acetyl-L-ornithine + 2-Oxoglutarate <=> 2-acetamido-5-oxopentanoate + L-glutamate | cytosol | 2.6.1.11 | 1005405.3.4856_7.peg | -
GLU5K: glutamate 5-kinase | ATP + L-glutamate => ADP + L-Glutamate 5-phosphate | cytosol | 2.7.2.11 | 1005405.3.366.peg | -
G5SDr: Glutamate-5-semialdehyde dehydrogenase, reversible | L-Glutamate 5-phosphate + proton + Nicotinamide adenine dinucleotide phosphate - reduced <=> L-Glutamate 5-semialdehyde + Nicotinamide adenine dinucleotide phosphate + hydrogenphosphate | cytosol | 1.2.1.41 | BD84_RS22970 | -
ORNTAC: ornithine transacetylase | N(2)-acetyl-L-ornithine + L-glutamate <=> N-acetyl-L-glutamate(2-) + Ornithine | cytosol | 2.3.1.35 | 1005405.3.4855.peg | -
ACGK: acetylglutamate kinase | N-acetyl-L-glutamate(2-) + ATP => N-acetyl-L-gamma-glutamyl phosphate(3-) + ADP | cytosol | 2.7.2.8 | (BD84_RS02170 or WP_001295507.1) or (BD84_RS02170 or WP_001295507.1) | -
ARGAMDTR: L-Arginine:glycine amidinotransferase | 4-Aminobutanoate + L-arginine <=> 4-Guanidinobutanoate + Ornithine | cytosol | - | BD84_RS09680 or BD84_RS00035 or BD84_RS02225 or BD84_RS19915 | -
4GBTAH: 4-Guanidinobutanoate amidinohydrolase | 4-Guanidinobutanoate + Water <=> 4-Aminobutanoate + Urea | cytosol | - | WP_001301830.1 or BD84_RS22450 | -
UREA: urease | Water + 2 proton + Urea => Carbon dioxide + 2 Ammonium | cytosol | 3.5.1.5 | (BD84_RS0125530 and BD84_RS18190 and BD84_RS18185) or ((WP_000966485.1 or BD84_RS18180) and BD84_RS18195 and (WP_001142971.1 or BD84_RS18175) and (WP_001021389.1 or BD84_RS18170)) | -
ADMDC: Adenosylmethionine Decarboxylase | S-Adenosyl-L-methionine + proton => S-Adenosylmethioninamine + Carbon dioxide | cytosol | 4.1.1.50 | BD84_RS23700 | -
ALPHNH: allophanate hydrolase | Allophanate + Water + 3 proton => 2 Carbon dioxide + 2 Ammonium | cytosol | 3.5.1.54 | BD84_RS20730 and BD84_RS20725 | -
AMID: amidase | 4-Guanidinobutanamide + Water => 4-Guanidinobutanoate + Ammonium | cytosol | 3.5.1.4 | BD84_RS23080 | -
AMID2: amidase | Water + 2-Phenylacetamide => Ammonium + phenylacetate | cytosol | 3.5.1.4 | BD84_RS23080 | -
AMID4: amidase | Acetamide + Water => Acetate + Ammonium | cytosol | 3.5.1.4 | BD84_RS23080 | -
AMID5: amidase | Acrylamide + Water => acrylate + Ammonium | cytosol | 3.5.1.4 | BD84_RS23080 | -
ARGDC: arginine decarboxylase | L-arginine + proton => agmatinium(2+) + Carbon dioxide | cytosol | 4.1.1.19 | BD84_RS01370 or BD84_RS07405 or (WP_001295380.1 or WP_000978640.1) | -
AGMT: agmatinase | agmatinium(2+) + Water => Putrescine + Urea | cytosol | 3.5.3.11 | BD84_RS07415 or WP_000105566.1 | -
PSCNABT: Spermidine:putrescine 4-aminobutyltransferase | Putrescine + Spermidine <=> trimethylenediaminium + Homospermidine | cytosol | - | WP_001301705.1 or BD84_RS02265 | -
PTRCABT: Putrescine:putrescine 4-aminobutyltransferase (ammonia-forming) | 2 Putrescine <=> Homospermidine + Ammonium | cytosol | - | WP_001301705.1 or BD84_RS02265 | -
PTRCTA: Putrescine Transaminase | 2-Oxoglutarate + Putrescine => 4-Aminobutanal + L-glutamate | cytosol | 2.6.1.29 | BD84_RS06745 or WP_001297164.1 | -
ARGR: Arginine racemase | L-arginine <=> D-arginine | cytosol | - | BD84_RS10385 or BD84_RS02745 | -
AST: Arginine succinyltransferase | L-arginine + Succinyl-CoA => Coenzyme A + proton + N2-Succinyl-L-arginine | cytosol | 2.3.1.109 | WP_000989419.1 or BD84_RS13735 | -
SADH: Succinylarginine dihydrolase | 2 Water + 2 proton + N2-Succinyl-L-arginine => Carbon dioxide + 2 Ammonium + N2-Succinyl-L-ornithine | cytosol | 2.6.1.69 | BD84_RS13745 or WP_000995025.1 | -
SOTA: Succinylornithine transaminase | 2-Oxoglutarate + N2-Succinyl-L-ornithine => L-glutamate + N2-Succinyl-L-glutamate 5-semialdehyde | cytosol | 2.6.1.81 | BD84_RS13730 | -
SGSAD: Succinylglutamic semialdehyde dehydrogenase | Water + Nicotinamide adenine dinucleotide + N2-Succinyl-L-glutamate 5-semialdehyde => 2 proton + Nicotinamide adenine dinucleotide - reduced + N2-Succinyl-L-glutamate | cytosol | 1.2.1.71 | BD84_RS13740 | -
SGDS: Succinylglutamate desuccinylase | Water + N2-Succinyl-L-glutamate => L-glutamate + Succinate | cytosol | 3.5.1.96 | (WP_000368529.1 or BD84_RS13750) or (BD84_RS13750 or WP_000368529.1) | -
CBMK: Carbamate kinase | ATP + Carbon dioxide + Ammonium => ADP + Carbamoyl phosphate + 2 proton | cytosol | - | BD84_RS22540 or BD84_RS21505 or WP_000038002.1 or WP_000661633.1 or WP_000855395.1 | -
ACOCT: N-acetylornithine carbamoyltransferase | N(2)-acetyl-L-ornithine + Carbamoyl phosphate => N-Acetyl-L-citrulline + hydrogenphosphate | cytosol | 2.1.3.9 | WP_000087269.1 or BD84_RS09675 or BD84_RS07425 or WP_000098609.1 | -
CRTNIH: Creatinine iminohydrolase | creatinine + Water + proton <=> N-Methylhydantoin + Ammonium | cytosol | - | WP_001176295.1 or BD84_RS16015 | -
EHGLAT: L-Erythro-4-Hydroxyglutamate:2-Oxoglutarate Aminotransferase | 2-Oxoglutarate + erythro-4-hydroxy-L-glutamate(1-) => 4-hydroxy-2-oxoglutarate(2-) + L-glutamate | cytosol | 2.6.1.1 | BD84_RS19380 | -
DDPGA: 2-dehydro-3-deoxy-phosphogluconate aldolase | 4-hydroxy-2-oxoglutarate(2-) <=> glyoxylate + Pyruvate | cytosol | 4.1.2.14 | (BD84_RS13220 and BD84_RS13220) or BD84_RS13220 | -
GGGABADr: gamma-glutamyl-gamma aminobutyric acid dehydrogenase | gamma-glutamyl-gamma-butyraldehyde + Water + Nicotinamide adenine dinucleotide phosphate <=> gamma-glutamyl-gamma aminobutyric acid + 2 proton + Nicotinamide adenine dinucleotide phosphate - reduced | cytosol | 1.2.1.- | BD84_RS15875 or (BD84_RS05135 or WP_000799956.1) | -
GGGABARr: Gamma-glutamyl-gamma aminobutyric acid dehydrogenase, NAD | gamma-glutamyl-gamma-butyraldehyde + Water + Nicotinamide adenine dinucleotide <=> gamma-glutamyl-gamma aminobutyric acid + 2 proton + Nicotinamide adenine dinucleotide - reduced | cytosol | 1.2.1.- | BD84_RS15875 or (WP_000799956.1 or BD84_RS05135) | -
MTAN: methylthioadenosine nucleosidase | 5-Methylthioadenosine + Water => 5-Methylthio-D-ribose + Adenine | cytosol | 3.2.2.16 | BD84_RS23510 and BD84_RS23510 | -
P5CRyr: L-ProlineNADP+ 5-oxidoreductase | Nicotinamide adenine dinucleotide phosphate + L-proline <=> 1-Pyrroline-5-carboxylate + 2 proton + Nicotinamide adenine dinucleotide phosphate - reduced | cytosol | 1.5.1.2 | WP_001301911.1 or BD84_RS22220 | -
PRO1x: L-ProlineNAD+ 5-Oxidoreductase | Nicotinamide adenine dinucleotide + L-proline => 1-Pyrroline-5-carboxylate + 2 proton + Nicotinamide adenine dinucleotide - reduced | cytosol | 1.5.1.2, 1.5.99.8 | BD84_RS22220 or WP_001301911.1 | -
PROD2: Proline Dehydrogenase | Flavin adenine dinucleotide oxidized + L-proline => 1-Pyrroline-5-carboxylate + Flavin adenine dinucleotide reduced + proton | cytosol | 1.5.-.-, 1.5.99.8 | BD84_RS18445 | -
PROD3: Proline dehydrogenase (trans-4-Hydroxy-L-proline) | trans-4-hydroxy-L-proline + Flavin adenine dinucleotide oxidized <=> L-1-Pyrroline-3-hydroxy-5-carboxylate + Flavin adenine dinucleotide reduced + proton | cytosol | 1.5.99.8 | BD84_RS18445 | -
GSPMDA: Glutathionylspermidine amidase | Glutathionylspermidine + Water => Reduced glutathione + Spermidine | cytosol | 3.5.1.78 | BD84_RS07150 | -
GSPMDS: Glutathionylspermidine synthetase | ATP + Reduced glutathione + Spermidine => ADP + Glutathionylspermidine + proton + hydrogenphosphate | cytosol | 6.3.1.8 | BD84_RS07150 | -
SPMDAT1: Spermidine acetyltransferase | Acetyl-CoA + Spermidine => N(1)-acetylspermidinium(2+) + Coenzyme A + proton | cytosol | 2.3.1.57 | WP_001138581.1 or BD84_RS14535 | -
SPMDAT2: Spermidine acetyltransferase (N8) | Acetyl-CoA + Spermidine => Coenzyme A + proton + N(8)-acetylspermidinium(2+) | cytosol | 2.3.1.57, 2.6.1.29 | BD84_RS14535 or WP_001138581.1 | -

Genes: BD84_RS22075, WP_001301830.1, BD84_RS22450, BD84_RS02170, WP_001295507.1, WP_000087269.1, BD84_RS09675, BD84_RS07425, WP_000098609.1, WP_001286577.1, BD84_RS15050, 1005405.3.4856_7.peg, BD84_RS23700, BD84_RS07415, WP_000105566.1, BD84_RS20730, BD84_RS20725, BD84_RS23080, BD84_RS09680, BD84_RS00035, BD84_RS02225, BD84_RS19915, BD84_RS01370, BD84_RS07405, WP_001295380.1, WP_000978640.1, BD84_RS10385, BD84_RS02745, WP_000989419.1, BD84_RS13735, BD84_RS22540, BD84_RS21505, WP_000038002.1, WP_000661633.1, WP_000855395.1, WP_001176295.1, BD84_RS16015, BD84_RS13220, BD84_RS19380, BD84_RS22970, BD84_RS15875, BD84_RS05135, WP_000799956.1, 1005405.3.366.peg, BD84_RS07150, WP_000096047.1, BD84_RS23510, 1005405.3.4855.peg, WP_001301911.1, BD84_RS22220, BD84_RS18445, WP_001301705.1, BD84_RS02265, BD84_RS06745, WP_001297164.1, BD84_RS13745, WP_000995025.1, WP_000368529.1, BD84_RS13750, BD84_RS13740, BD84_RS13730, WP_001138581.1, BD84_RS14535, BD84_RS0125530, BD84_RS18190, BD84_RS18185, WP_000966485.1, BD84_RS18180, BD84_RS18195, WP_001142971.1, BD84_RS18175, WP_001021389.1, BD84_RS18170